# RNA polymerase - Bacillus anthracis Sterne
KEGG pathway bat03020
Organism: Bacillus anthracis Sterne (Prokaryotes > Bacteria > Bacilli > Bacillus)
Derived from the reference map by orthology, which does not show that the pathway is active here.
Class: Genetic Information Processing > Transcription

## Genes
- BAS0102: DNA-directed RNA polymerase, beta subunit [K03043; EC 2.7.7.6]
- BAS0103: DNA-directed RNA polymerase, beta' subunit [K03046; EC 2.7.7.6]
- BAS0137: DNA-directed RNA polymerase, alpha subunit [K03040; EC 2.7.7.6]
- BAS3721: DNA-directed RNA polymerase, omega subunit [K03060; EC 2.7.7.6]
- BAS5188: DNA-directed RNA polymerase, delta subunit [K03048]
